Phenylalanine, tyrosine and tryptophan biosynthesis in Saccharomyces cerevisiae S288C
Subsystem of The Consensus Genome-Scale Metabolic Model of Yeast (hongzhonglu/digital_cell_course), a genome-scale metabolic model of Saccharomyces cerevisiae S288C. It holds 21 reactions and 14 genes.

1. 2-deoxy-D-arabino-heptulosonate 7-phosphate synthetase, EC 2.5.1.54
   D-erythrose 4-phosphate + H2O + phosphoenolpyruvate → 7-phospho-2-dehydro-3-deoxy-D-arabino-heptonic acid + phosphate  (mitochondrion)
   Genes: ARO3 or ARO4
   KEGG R01826; MetaNetX MNXR97218

2. 3-deoxy-D-arabino-heptulosonate 7-phosphate synthetase, EC 2.5.1.54
   D-erythrose 4-phosphate + H2O + phosphoenolpyruvate → 7-phospho-2-dehydro-3-deoxy-D-arabino-heptonic acid + phosphate  (cytoplasm)
   Genes: ARO4 or ARO3
   Evidence: PMID 2880280
   KEGG R01826; MetaNetX MNXR97218

3. 3-dehydroquinate synthase, EC 1.1.1.25, 2.5.1.19, 2.7.1.71, 4.2.1.10, 4.2.3.4
   7-phospho-2-dehydro-3-deoxy-D-arabino-heptonic acid → 3-dehydroquinate + phosphate  (cytoplasm)
   Genes: ARO1
   Evidence: PMID 6355828
   KEGG R03083; MetaNetX MNXR97447

4. 3-dehydroquinate dehydratase, EC 1.1.1.25, 2.5.1.19, 2.7.1.71, 4.2.1.10, 4.2.3.4
   3-dehydroquinate → 3-dehydroshikimate + H2O  (cytoplasm)
   Genes: ARO1
   KEGG R03084; MetaNetX MNXR97449

5. shikimate dehydrogenase, EC 1.1.1.25, 2.5.1.19, 2.7.1.71, 4.2.1.10, 4.2.3.4
   3-dehydroshikimate + H+ + NADPH → NADP(+) + shikimate  (cytoplasm)
   Genes: ARO1
   Evidence: PMID 6355828
   KEGG R02413; MetaNetX MNXR104378

6. prephenate dehydrogenase (NADP), EC 1.3.1.13
   NADP(+) + prephenate → 3-(4-hydroxyphenyl)pyruvate + CO2 + NADPH  (cytoplasm)
   Genes: TYR1
   Evidence: PMID 2697638
   KEGG R01730; MetaNetX MNXR103122

7. tyrosine transaminase, EC 2.6.1.57, 2.6.1.7
   3-(4-hydroxyphenyl)pyruvate + L-alanine ⇌ L-tyrosine + pyruvate  (cytoplasm)
   Genes: ARO9
   Evidence: PMID 9491082, 9491083
   KEGG R00734; MetaNetX MNXR105000

8. phenylalanine transaminase, EC 2.6.1.58, 2.6.1.7
   L-phenylalanine + pyruvate ⇌ keto-phenylpyruvate + L-alanine  (cytoplasm)
   Genes: ARO9
   Evidence: PMID 9491082, 9491083
   KEGG R00692; MetaNetX MNXR125716
   Note: MetaNetX ID curated (PR #220) | KEGG ID curated (PR #220)

9. phenylalanine transaminase, EC 2.6.1.39, 2.6.1.57
   2-oxoglutarate + L-phenylalanine ⇌ keto-phenylpyruvate + L-glutamate  (cytoplasm)
   Genes: ARO8
   Evidence: PMID 9491082, 9491083
   KEGG R00694; MetaNetX MNXR126234
   Note: MetaNetX ID curated (PR #220)

10. tryptophan transaminase, EC 2.6.1.57, 2.6.1.7
   keto-phenylpyruvate + L-tryptophan → indole-3-pyruvate + L-phenylalanine  (cytoplasm)
   Genes: ARO9
   Evidence: PMID 9491082, 9491083
   KEGG R00684; MetaNetX MNXR104947

11. shikimate kinase, EC 1.1.1.25, 2.5.1.19, 2.7.1.71, 4.2.1.10, 4.2.3.4
   ATP + shikimate → 3-phosphoshikimic acid + ADP + H+  (cytoplasm)
   Genes: ARO1
   Evidence: PMID 6355828
   KEGG R02412; MetaNetX MNXR104379

12. 3-phosphoshikimate 1-carboxyvinyltransferase, EC 1.1.1.25, 2.5.1.19, 2.7.1.71, 4.2.1.10, 4.2.3.4
   3-phosphoshikimic acid + phosphoenolpyruvate → 5-O-(1-carboxyvinyl)-3-phosphoshikimic acid + phosphate  (cytoplasm)
   Genes: ARO1
   Evidence: PMID 6355828
   KEGG R03460; MetaNetX MNXR103226

13. chorismate synthase, EC 4.2.3.5
   5-O-(1-carboxyvinyl)-3-phosphoshikimic acid → chorismate + phosphate  (cytoplasm)
   Genes: ARO2
   Evidence: PMID 8971708
   KEGG R01714; MetaNetX MNXR96709

14. anthranilate synthase, EC 4.1.3.27
   chorismate + L-glutamine → anthranilate + H+ + L-glutamate + pyruvate  (cytoplasm)
   Genes: TRP2 and TRP3
   Evidence: PMID 8001582
   KEGG R00986; MetaNetX MNXR95843

15. anthranilate phosphoribosyltransferase, EC 2.4.2.18
   anthranilate + PRPP → diphosphate + N-(5-phospho-beta-D-ribosyl)anthranilate  (cytoplasm)
   Genes: TRP4
   KEGG R01073; MetaNetX MNXR95842

16. phosphoribosylanthranilate isomerase, EC 5.3.1.24
   N-(5-phospho-beta-D-ribosyl)anthranilate → 1-(2-carboxyphenylamino)-1-deoxy-D-ribulose 5-phosphate  (cytoplasm)
   Genes: TRP1
   Evidence: PMID 348687
   KEGG R03509; MetaNetX MNXR103156

17. indole-3-glycerol-phosphate synthase, EC 4.1.1.48, 4.1.3.27
   1-(2-carboxyphenylamino)-1-deoxy-D-ribulose 5-phosphate + H+ → 1-C-(indol-3-yl)glycerol 3-phosphate + CO2 + H2O  (cytoplasm)
   Genes: TRP3
   Evidence: PMID 6323449
   KEGG R03508; MetaNetX MNXR100814

18. tryptophan synthase (indoleglycerol phosphate), EC 4.2.1.20
   1-C-(indol-3-yl)glycerol 3-phosphate + L-serine → glyceraldehyde 3-phosphate + H2O + L-tryptophan  (cytoplasm)
   Genes: TRP5
   Evidence: PMID 6342605
   MetaNetX MNXR132685

19. tryptophan transaminase, EC 2.6.1.39, 2.6.1.57
   2-oxoglutarate + L-tryptophan → indole-3-pyruvate + L-glutamate  (cytoplasm)
   Genes: ARO8
   Evidence: PMID 9491082, 9491083
   KEGG R00684; MetaNetX MNXR104947

20. chorismate mutase, EC 5.4.99.5
   chorismate → prephenate  (cytoplasm)
   Genes: ARO7
   Evidence: PMID 3027508
   KEGG R01715; MetaNetX MNXR96708

21. prephenate dehydratase, EC 4.2.1.51
   H+ + prephenate → CO2 + H2O + keto-phenylpyruvate  (cytoplasm)
   Genes: PHA2
   Evidence: PMID 7502583
   KEGG R01373; MetaNetX MNXR126086
   Note: MetaNetX ID curated (PR #220)